One subsystem of Clostridium_sp_SS2_1 (ChildrenGutMicrobialGEMs), a genome-scale metabolic model of an organism that the file does not name: 11 reactions.

- D-Glucosamine1-phosphate + Acetyl-CoA → H+ + CoA + N-Acetyl-D-glucosamine1-phosphate in the cytosol. Acetyl-CoA:D-glucosamine-1-phosphate N-acetyltransferase (EC 2.3.1.157), no gene assigned.
- N-Acetyl-D-glucosamine1-phosphate + UTP ⇌ PPi + UDP-N-acetylglucosamine in the cytosol. UTP:N-acetyl-alpha-D-glucosamine-1-phosphate uridylyltransferase (EC 2.7.7.23), no gene assigned.
- Phosphoenolpyruvate + UDP-N-acetylglucosamine ⇌ H+ + Phosphate + UDP-N-acetylglucosamine enolpyruvate in the cytosol. Phosphoenolpyruvate:UDP-N-acetyl-D-glucosamine (EC 2.5.1.7), no gene assigned.
- NADP + UDP-MurNAc ⇌ H+ + NADPH + UDP-N-acetylglucosamine enolpyruvate in the cytosol. UDP-N-acetylmuramate:NADP+ oxidoreductase (EC 1.1.1.158), no gene assigned.
- UDP-N-acetylglucosamine ⇌ UDP-N-acetyl-D-galactosamine in the cytosol. UDP-N-acetyl-D-glucosamine 4-epimerase (EC 5.1.3.2), no gene assigned.
- UDP-N-acetylglucosamine → UDP-N-acetyl-D-mannosamine in the cytosol. UDP-N-acetyl-D-glucosamine 2-epimerase (EC 5.1.3.14), encoded by unknown gene.
- N-Acetyl-D-glucosamine 6-phosphate ⇌ N-Acetylmannosamine 6-phosphate in the cytosol. N-Acetyl-D-glucosamine 6-phosphate 2-epimerase (EC 5.1.3.9), no gene assigned.
- D-Glucosamine1-phosphate ⇌ D-Glucosamine phosphate in the cytosol. D-Glucosamine 1-phosphate 1,6-phosphomutase (EC 5.4.2.10), no gene assigned.
- H2O + D-Glucosamine phosphate → D-fructose-6-phosphate + NH3 in the cytosol. D-Glucosamine-6-phosphate ketol-isomerase(deaminating) (EC 3.5.99.6), no gene assigned.
- H2O + N-Acetyl-D-glucosamine 6-phosphate ⇌ Acetate + D-Glucosamine phosphate in the cytosol. N-Acetyl-D-glucosamine-6-phosphate amidohydrolase (EC 3.5.1.25), no gene assigned.
- H2O + Chitobiose → 2 N-Acetyl-D-glucosamine in the cytosol. Hexosaminidase (EC 3.2.1.52), no gene assigned.

Subsystem: Amino sugar and nucleotide sugar metabolism